A KEGG organism pathway
Organism: Flagellimonas sp. HMM57 (Prokaryotes > Bacteria > Bacteroidota > Flagellimonas)
Derived from the reference map by orthology, which does not show that the pathway is active here.

Reaction sequence 1:
Step 1: UDP-glucose => UDP-glucuronate. UDP-glucose + H2O + 2 NAD+ <=> UDP-glucuronate + 2 NADH + 2 H+ (R00286, EC 1.1.1.22). Catalysed by UDPglucose 6-dehydrogenase: LV716_04735, LV716_17910.
Step 2: UDP-glucuronate <=> UDP-D-galacturonate (R01385, EC 5.1.3.6). Catalysed by UDP-glucuronate 4-epimerase: LV716_17905.

Further reactions:
beta-D-Glucuronoside => D-Glucuronate. H2O + beta-D-Glucuronoside <=> D-Glucuronate + Alcohol (R01478, EC 3.2.1.31). Catalysed by beta-glucuronidase: LV716_01630.
myo-Inositol => D-Glucuronate. myo-Inositol + Oxygen <=> D-Glucuronate + H2O (R01184, EC 1.13.99.1). Catalysed by inositol oxygenase: LV716_05840.
D-Glucuronolactone <=> D-Glucarate. D-Glucuronolactone + NAD+ + 2 H2O <=> D-Glucarate + NADH + H+ (R02957, EC 1.2.1.3). Catalysed by aldehyde dehydrogenase (NAD+): LV716_16530.
2,5-Dioxopentanoate <=> 2-Oxoglutarate. 2,5-Dioxopentanoate + NADP+ + H2O <=> 2-Oxoglutarate + NADPH + H+ (R00264, EC 1.2.1.26, 1.2.1.3). Catalysed by aldehyde dehydrogenase (NAD+): LV716_16530; 2,5-dioxopentanoate dehydrogenase: LV716_03020.

Name of this pathway: Ascorbate and aldarate metabolism - Flagellimonas sp. HMM57
KEGG pathway flg00053
Class: Metabolism > Carbohydrate metabolism

Modules complete in this genome:
UDP-GlcA/GalA biosynthesis, UDP-Glc => UDP-GlcA => UDP-GalA (M00999)
